# Phosphotransferase system (PTS) - Streptococcus agalactiae GD201008-001 (serotype Ia)
KEGG pathway sgc02060
Organism: Streptococcus agalactiae GD201008-001 (serotype Ia) (Prokaryotes > Bacteria > Bacilli > Streptococcus)
The steps and any description are KEGG's general ones. This genome's genes are matched to them by orthology.
Class: Environmental Information Processing > Membrane transport

The phosphoenolpyruvate (PEP)-dependent phosphotransferase system (PTS) is a major mechanism used by bacteria for uptake of carbohydrates, particularly hexoses, hexitols, and disaccharides, where the source of energy is from PEP. The PTS consists of two general components, enzyme I (EI) and histidine phosphocarrier protein (HPr), and of membrane-bound sugar specific permeases (enzymes II). Each enzyme II (EII) complex consists of one or two hydrophobic integral membrane domains (domains C and D) and two hydrophilic domains (domains A and B). EII complexes may exist as distinct proteins or as a single multidomain protein. The PTS catalyzes the uptake of carbohydrates and their conversion into their respective phosphoesters during transport. There are four successive phosphoryl transfers in the PTS. Initial autophosphorylation of EI, using PEP as a substrate, is followed by transfer of the phosphoryl group from EI to HPr. EIIA catalyzes the self-phosphoryl transfer from HPr after which the phosphoryl group is transferred to histidine or cysteine residues of EIIB. The sugar is transported through the membrane-bound EIIC and is phosphorylated by the appropriate sugar-specific EIIB.

Interactions and regulation (reference wiring, genes placed by orthology)
- Key: -> activation, -| inhibition, => induced expression, =| repressed expression, --- binding, -+- dissociation, ..> indirect effect, -/- lost interaction, ... state change.
- ptsI -> A964_0824 [ptsH] (phosphorylation)
- A964_0824 [ptsH] -> scrA; treP; the complex of celB/A964_1470 [celB] + celA + celC; the complex of manZ + manY + manX; the complex of gatB + gatC + gatA; the complex of sgaT + sgaA + sgaB; the complex of manY + manX (phosphorylation)
- The complex of manZ + manY + manX is linked to D-Mannose 6-phosphate (relation type not given)
- The complex of manY + manX is linked to Fructoselysine 6-phosphate/Glucoselysine-6-phosphate (relation type not given)
- scrA is linked to Arbutin 6-phosphate/Salicin 6-phosphate (relation type not given)
- scrA is linked to Sucrose 6-phosphate (relation type not given)
- treP is linked to alpha,alpha'-Trehalose 6-phosphate (relation type not given)
- The complex of gatB + gatC + gatA is linked to Galactitol 1-phosphate (relation type not given)
- The complex of gatB + gatC + gatA is linked to D-Galactose 6-phosphate (relation type not given)
- The complex of sgaT + sgaA + sgaB is linked to L-Ascorbate 6-phosphate (relation type not given)
- The complex of celB/A964_1470 [celB] + celA + celC is linked to N,N'-Diacetylchitobiose 6'-phosphate/6-Phospho-beta-D-glucosyl-(1,4)-D-glucose (relation type not given)
- A964_0824 [ptsH] -> fruB/fruA (phosphorylation)
- D-Mannose is linked to the complex of manZ + manY + manX (relation type not given)
- fruK is linked to beta-D-Fructose 1,6-bisphosphate (relation type not given)
- Fructoselysine/Glucoselysine is linked to the complex of manY + manX (relation type not given)
- Sucrose is linked to scrA (relation type not given)
- Arbutin/Salicin is linked to scrA (relation type not given)
- alpha,alpha-Trehalose is linked to treP (relation type not given)
- Galactitol is linked to the complex of gatB + gatC + gatA (relation type not given)
- Ascorbate is linked to the complex of sgaT + sgaA + sgaB (relation type not given)
- D-Galactose is linked to the complex of gatB + gatC + gatA (relation type not given)
- Cellobiose/Chitobiose is linked to the complex of celB/A964_1470 [celB] + celA + celC (relation type not given)

Genes
- fruK (A964_1261): Fructose-1-phosphate kinase [K00882; EC 2.7.1.56]
- scrA (A964_0290): beta-glucoside PTS system EIICBA component [K02757; EC 2.7.1.-]
- celC (A964_0335): PTS system cellobiose-specific transporter subunit IIA [K02759; EC 2.7.1.196, 2.7.1.205]
- celA (A964_0336): PTS system cellobiose-specific transporter subunit IIB [K02760; EC 2.7.1.196, 2.7.1.205]
- celB (A964_0337): PTS system cellobiose-specific transporter subunit IIC [K02761]
- A964_1470: cellobiose PTS system EIIC component [K02761]
- fruB (A964_1657): PTS system fructose-specific transporter subunit IIA [K02768; EC 2.7.1.202]
- fruA (A964_1658): PTS system fructose-specific transporter subunit IIB [K02769; EC 2.7.1.202]
- fruB (A964_1260): PTS family fructose/mannitol (Fru) porter component IIABC [K02770; EC 2.7.1.202]
- fruA (A964_1656): PTS system fructose-specific transporter subunit IIC [K02770; EC 2.7.1.202]
- gatA (A964_0451): PTS system galactitol-specific transporter subunit IIA [K02773; EC 2.7.1.200]
- gatA (A964_0455): PTS system galactitol-specific transporter subunit IIA [K02773; EC 2.7.1.200]
- gatB (A964_0452): PTS system galactitol-specific transporter subunit IIB [K02774; EC 2.7.1.200]
- gatB (A964_0457): PTS system galactitol-specific transporter subunit IIB [K02774; EC 2.7.1.200]
- gatC (A964_0453): galactitol PTS system EIIC component [K02775]
- gatC (A964_0456): galactitol PTS system EIIC component [K02775]
- gatC (A964_1725): galactitol PTS system EIIC component [K02775]
- A964_0824: phosphocarrier protein HPr [K02784]
- manX (A964_1810): PTS system transporter subunit IIA [K02793; EC 2.7.1.191]
- manX (A964_0367): PTS system mannose-specific transporter subunit IIAB [K02794; EC 2.7.1.191]
- manY (A964_0366): PTS system mannose-specific transporter subunit IIC [K02795]
- manZ (A964_0365): PTS system mannose-specific transporter subunit IID [K02796]
- manZ (A964_1807): PTS system transporter subunit IID [K02796]
- scrA (A964_1594): PTS system transporter subunit IIABC [K02810; EC 2.7.1.211]
- treP (A964_0207): PTS system trehalose-specific transporter subunit IIBCA [K02819; EC 2.7.1.201]
- sgaA (A964_1733): PTS system transporter subunit IIA [K02821; EC 2.7.1.194]
- sgaB (A964_0210): PTS multi-domain regulator [K02822; EC 2.7.1.194]
- sgaB (A964_1734): PTS system transporter subunit IIB [K02822; EC 2.7.1.194]
- sgaT (A964_0211): ascorbate PTS system EIIC component [K03475]
- sgaT (A964_1735): ascorbate PTS system EIIC component [K03475]
- ptsI (A964_0825): phosphoenolpyruvate-protein phosphotransferase [K08483; EC 2.7.3.9]
- manX (A964_1809): fructoselysine/glucoselysine PTS system EIIB component [K19507; EC 2.7.1.-]
- manY (A964_1808): fructoselysine/glucoselysine PTS system EIIC component [K19508]
- crr (A964_1824): PTS system glucose-specific transporter subunit IIABC [K20108; EC 2.7.1.208]
- gatA (A964_1794): PTS system transporter subunit IIA [K20112; EC 2.7.1.204]
- gatB (A964_1793): PTS system transporter subunit IIB [K20113; EC 2.7.1.204]
- gatC (A964_1792): galactose PTS system EIIC component [K20114]
